One subsystem of SRR9275443.asm1 (Gibbons-Lab/2021_microbiome_course_data), a genome-scale metabolic model of an organism or community that the file does not name: 3 reactions and 2 genes.
The model file names no subsystems; reactions are grouped by the subsystem or pathway that their identifiers have in BiGG, VMH, KEGG or MetaCyc, so a group may be only a fragment of its pathway.

1. FUCpts
   L-fuculose [extracellular space] + Phosphoenolpyruvate [cytosol] -> L-Fuculose 1-phosphate [cytosol] + Pyruvate [cytosol]

2. GLCADpts
   Alpha D-glucose [extracellular space] + Phosphoenolpyruvate [cytosol] -> Alpha-D-glucose 6 phosphate [cytosol] + Pyruvate [cytosol]
   Genes: k141_56_103

3. D-sorbitol transport via PEP:Pyr PTS
   Phosphoenolpyruvate [cytosol] + D-Sorbitol [extracellular space] -> Pyruvate [cytosol] + D-Sorbitol 6-phosphate [cytosol]
   Genes: k141_27_70
   MetaNetX MNXR104290

Genes: k141_56_103, k141_27_70

Subsystem: PEP-dependent transporter